One subsystem of Rpom_05 (C-CoMP-STC/rpom-fba), a genome-scale metabolic model of an organism or community that the file does not name: 9 reactions and 8 genes.

1. RXN-10654, EC 2.3.1.179, 2.3.1.41
   a (5Z)-dodec-5-enoyl-[acp] + a malonyl-[acp] + H+ => a (7Z)-3-oxotetradec-7-enoyl-[acp] + a soluble [acyl-carrier protein] + CO2  (cytosol)
   Genes: SPO0918 or fabF [SPO2271] or SPO2494 or fabB [SPOA0440]

2. RXN-10655, EC 1.1.1.100
   a (7Z)-3-oxotetradec-7-enoyl-[acp] + NADPH + H+ => a (3R,7Z)-3-hydroxytetradec-7-enoyl-[acp] + NADP+  (cytosol)
   Genes: fabG [SPO2275]

3. RXN-10656, EC 4.2.1.59
   a (3R,7Z)-3-hydroxytetradec-7-enoyl-[acp] => a (2E,7Z)-tetradeca-2,7-dienoyl-[acp] + H2O  (cytosol)
   Genes: fabA [SPOA0444]

4. RXN-10657, EC 1.3.1.9
   NADH + H+ + a (2E,7Z)-tetradeca-2,7-dienoyl-[acp] => a (7Z)-tetradec-7-enoyl-[acp] + NAD+  (cytosol)
   Genes: fabI [SPO0113] or fabI [SPO2142] or SPOA0439

5. RXN-10658, EC 2.3.1.179, 2.3.1.41
   a (7Z)-tetradec-7-enoyl-[acp] + a malonyl-[acp] + H+ => a (9Z)-3-oxohexadec-9-enoyl-[acp] + a soluble [acyl-carrier protein] + CO2  (cytosol)
   Genes: SPO0918 or fabF [SPO2271] or SPO2494 or fabB [SPOA0440]

6. RXN-10659, EC 1.1.1.100
   a (9Z)-3-oxohexadec-9-enoyl-[acp] + NADPH + H+ => a (3R,9Z)-3-hydroxyhexadec-9-enoyl-[acp] + NADP+  (cytosol)
   Genes: fabG [SPO2275]

7. RXN-10660, EC 4.2.1.59
   a (3R,9Z)-3-hydroxyhexadec-9-enoyl-[acp] => a (2E,9Z)-hexadeca-2,9-dienoyl-[acp] + H2O  (cytosol)
   Genes: fabA [SPOA0444]

8. RXN-10661, EC 1.3.1.9
   NADH + H+ + a (2E,9Z)-hexadeca-2,9-dienoyl-[acp] => NAD+ + a palmitoleoyl-[acp]  (cytosol)
   Genes: fabI [SPO0113] or fabI [SPO2142] or SPOA0439

9. RXN-9550, EC 3.1.2.14
   a palmitoleoyl-[acp] + H2O => palmitoleate + a soluble [acyl-carrier protein] + H+  (cytosol)

Genes: SPO0918, fabF, SPO2494, fabB, fabG, fabA, fabI, SPOA0439

Subsystem: ['PWY-6282']